One subsystem of Model Exported from COBRA Toolbox (hongzhonglu/yeast_GEM_multi_omics_analysis), a genome-scale metabolic model of Saccharomyces cerevisiae S288C: 12 reactions and 13 genes.

reaction | equation | compartment | EC | gene rule | PMID
1-pyrroline-5-carboxylate dehydrogenase | 1-pyrroline-5-carboxylate + 2 H2O + NAD → H+ + L-glutamate + NADH | cytoplasm | - | PUT2 [YHR037W] | -
L-alanine transaminase | 2-oxoglutarate + L-alanine ⇌ L-glutamate + pyruvate | cytoplasm | - | ALT1 [YLR089C] | -
aspartate transaminase | 2-oxoglutarate + L-aspartate ⇌ L-glutamate + oxaloacetate | cytoplasm | - | AAT2 [YLR027C] | -
4-aminobutyrate transaminase | 2-oxoglutarate + gamma-aminobutyrate → L-glutamate + succinic semialdehyde | cytoplasm | - | UGA1 [YGR019W] | -
aspartate transaminase | 2-oxoglutarate + L-aspartate ⇌ L-glutamate + oxaloacetate | cytoplasm | - | AAT2 [YLR027C] | -
glutamate dehydrogenase (NAD) | H2O + L-glutamate + NAD → 2-oxoglutarate + ammonium + H+ + NADH | cytoplasm | - | GDH2 [YDL215C] | -
glutamate dehydrogenase (NADP) | 2-oxoglutarate + ammonium + H+ + NADPH → H2O + L-glutamate + NADP(+) | cytoplasm | - | GDH3 [YAL062W] or GDH1 [YOR375C] | -
glutamine synthetase | ammonium + ATP + L-glutamate → ADP + H+ + L-glutamine + phosphate | cytoplasm | - | GLN1 [YPR035W] | -
asparagine synthase (glutamine-hydrolysing) | ATP + H2O + L-aspartate + L-glutamine → AMP + diphosphate + H+ + L-asparagine + L-glutamate | cytoplasm | - | ASN2 [YGR124W] or ASN1 [YPR145W] | -
L-asparaginase | H2O + L-asparagine → ammonium + L-aspartate | cytoplasm | - | ASP1 [YDR321W] | -
L-Alanine:2-oxoglutarate aminotransferase | 2-oxoglutarate + L-alanine ⇌ L-glutamate + pyruvate | cytoplasm | - | ALT2 [YDR111C] | -
succinate-semialdehyde dehydrogenase (NADP) | H2O + NADP(+) + succinic semialdehyde → 2 H+ + NADPH + succinate | cytoplasm | - | UGA2 [YBR006W] | -

Subsystem: Alanine, aspartate and glutamate metabolism